37326.9 (emmamglass/ProbioticsAndWomensHealth): Alanine, aspartate and glutamate metabolism
Organism: Nocardia brasiliensis
24 reactions and 68 genes.
The model file names no subsystems; reactions are grouped by the subsystem or pathway that their identifiers have in BiGG, VMH, KEGG or MetaCyc, so a group may be only a fragment of its pathway.
Identifiers like stan:STA3757_27680 are KEGG genes, often of other species, which seem to stand in for this genome's matching genes.

1. (S)-1-Pyrroline-5-Carboxylate:Nadp+ Oxidoreductase, EC 1.5.1.12
   1-Pyrroline-5-carboxylate + 2 H2O + NADP ⇌ NADPH + L-Glutamate + H+  (cytosol)
   Genes: stan:STA3757_27680 or nbr:O3I_016510 or ges:VT84_04525 or nbr:O3I_035900

2. Glutamate-Ammonia Ligase, EC 6.3.1.2
   ATP + NH3 + L-Glutamate → ADP + Phosphate + L-Glutamine + H+  (cytosol)
   Genes: nbr:O3I_011140 or nbr:O3I_019320 or nbr:O3I_032590 or nbr:O3I_011220 or nbr:O3I_009235

3. GLUN, EC 3.5.1.2, 3.5.1.38, 6.3.5.4
   H2O + L-Glutamine → NH3 + L-Glutamate  (cytosol)
   Genes: nbr:O3I_029375 or nbr:O3I_028240 or haxi:HAALTHF_04080n or fsy:FsymDg_3316 or bri:FDF13_00640 or ctc:CTC_01706 or nbr:O3I_028245

4. 1-Pyrroline-5-Carboxylate Dehydrogenase, EC 1.5.1.12
   2 H2O + NAD + 1-Pyrroline-5-carboxylate ⇌ NADH + L-Glutamate + H+  (cytosol)
   Genes: stan:STA3757_27680 or nbr:O3I_016510 or ges:VT84_04525 or nbr:O3I_035900

5. Glucosamine--Fructose-6-Phosphate Aminotransferase (Isomerizing), EC 2.6.1.16
   L-Glutamine + D-fructose-6-phosphate ⇌ L-Glutamate + D-Glucosamine phosphate  (cytosol)
   Genes: hea:HL652_14825 or red:roselon_00100 or nbr:O3I_004965 or nbr:O3I_018765

6. ALT, EC 2.6.1.2
   2-Oxoglutarate + L-Alanine ⇌ Pyruvate + L-Glutamate  (cytosol)
   Genes: nbr:O3I_040410 or nbr:O3I_020395

7. Alanine--Glyoxylate Aminotransferase, EC 2.6.1.44
   L-Alanine + Glyoxalate ⇌ Pyruvate + Glycine  (cytosol)
   Genes: nbr:O3I_010440

8. L-Alanine:NAD+ oxidoreductase (deaminating), EC 1.4.1.1
   H2O + NAD + L-Alanine ⇌ NADH + NH3 + Pyruvate + H+  (cytosol)
   Genes: nbr:O3I_016460 or nbr:O3I_010965

9. GLUDC, EC 4.1.1.15
   L-Glutamate + H+ → CO2 + GABA  (cytosol)
   Genes: nbr:O3I_003125

10. Gaba Transaminase, EC 2.6.1.19
   2-Oxoglutarate + GABA ⇌ L-Glutamate + 4-Oxobutanoate  (cytosol)
   Genes: deq:XM25_20920 or nbr:O3I_030445 or nbr:O3I_022530

11. L-Glutamate:NAD+ oxidoreductase (deaminating), EC 1.4.1.2, 1.4.1.3, 1.4.1.4
   H2O + NAD + L-Glutamate ⇌ NADH + NH3 + 2-Oxoglutarate + H+  (cytosol)
   Genes: nbr:O3I_008585

12. 2-Oxoglutaramate amidohydrolase, EC 3.5.1.-, 3.5.1.111, 3.5.1.3
   2-Oxoglutaramate + H2O ⇌ NH3 + 2-Oxoglutarate  (cytosol)
   Genes: pbv:AR543_16235 or pmat:BBI11_14990 or hgn:E6W36_08880

13. 2-oxoglutarate-glutamate aminotransferase, EC 2.6.1.1
   2-Oxoglutarate + L-Aspartate ⇌ L-Glutamate + Oxaloacetate  (cytosol)
   Genes: sfi:SFUL_448 or pmut:DPM13_18890 or nbr:O3I_034065

14. GOGAT, EC 1.4.1.13
   NADP + 2 L-Glutamate ⇌ NADPH + 2-Oxoglutarate + L-Glutamine + H+  (cytosol)
   Genes: mon:G8E03_03140 or nbr:O3I_000265 or vbl:L21SP4_01293 or nbr:O3I_000270 or asac:ATHSA_1627

15. Glutamate Dehydrogenase 2, EC 1.4.1.3, 1.4.1.4
   H2O + NADP + L-Glutamate ⇌ NADPH + NH3 + 2-Oxoglutarate + H+  (cytosol)
   Genes: mon:G8E03_03140 or nbr:O3I_000265 or vbl:L21SP4_01293 or nbr:O3I_000270 or asac:ATHSA_1627

16. AS, EC 6.3.5.4
   L-Aspartate + H2O + ATP + L-Glutamine → L-Asparagine + PPi + AMP + L-Glutamate + 2 H+  (cytosol)
   Genes: nbr:O3I_021250 or nbr:O3I_019325 or nbr:O3I_037895 or nbr:O3I_011385

17. ASNN, EC 3.5.1.1, 3.5.1.38
   H2O + L-Asparagine → NH3 + L-Aspartate  (cytosol)
   Genes: slau:SLA_1544 or nod:FOH10_15430 or mar:MAE_05540

18. ARGSS, EC 6.3.4.5
   ATP + L-Aspartate + Citrulline → PPi + AMP + 2 H+ + L-Argininosuccinate  (cytosol)
   Genes: nbr:O3I_013545

19. 2-(Nomega-L-arginino)succinate arginine-lyase (fumarate-forming), EC 4.3.2.1
   L-Argininosuccinate ⇌ L-Arginine + Fumarate  (cytosol)
   Genes: sxi:SXIM_52650 or same:SAMCFNEI73_pB0152 or cbol:CGC65_22565 or bpk:BBK_2745 or nbr:O3I_013555

20. L-Aspartate ammonia-lyase, EC 3.5.1.38, 4.3.1.1
   L-Aspartate ⇌ NH3 + Fumarate  (cytosol)
   Genes: nod:FOH10_15425

21. L-ASPARTATE-OXIDASE-RXN, EC 1.4.3.16, 1.4.3.2
   H2O + O2 + L-Aspartate → NH3 + H2O2 + Oxaloacetate  (cytosol)
   Genes: nad:NCTC11293_06026 or nbr:O3I_012205

22. 2-Oxosuccinamate amidohydrolase, EC 3.5.1.-, 3.5.1.3
   2-Oxosuccinamate + H2O ⇌ NH3 + Oxaloacetate  (cytosol)
   Genes: pbv:AR543_16235 or pmat:BBI11_14990 or hgn:E6W36_08880

23. Succinate-Semialdehyde Dehydrogenase (Nad(P)+), EC 1.2.1.16, 1.2.1.79
   4-Oxobutanoate + H2O + NADP ⇌ NADPH + Succinate + 2 H+  (cytosol)
   Genes: nbr:O3I_037715 or nbr:O3I_030440 or nbr:O3I_027170 or nbr:O3I_020190 or nbr:O3I_022535 or nbr:O3I_026075 or nbr:O3I_027125 or hdl:HALDL1_15620 or psuu:Psuf_046540 or noz:DMB37_25045 or noz:DMB37_34590

24. Succinate-semialdehyde dehydrogenase, EC 1.2.1.16, 1.2.1.24
   H2O + NAD + 4-Oxobutanoate ⇌ NADH + Succinate + 2 H+  (cytosol)
   Genes: nbr:O3I_037715 or nbr:O3I_030440 or nbr:O3I_027170 or nbr:O3I_020190 or nbr:O3I_022535 or nbr:O3I_026075 or nbr:O3I_027125 or hdl:HALDL1_15620 or psuu:Psuf_046540 or noz:DMB37_25045 or noz:DMB37_34590